# Starch and sucrose metabolism - Janthinobacterium sp. B9-8
KEGG pathway jab00500
Organism: Janthinobacterium sp. B9-8 (Prokaryotes > Bacteria > Betaproteobacteria > Janthinobacterium)
Derived from the reference map by orthology, which does not show that the pathway is active here.
Class: Metabolism > Carbohydrate metabolism

[Glycogen biosynthesis, glucose-1P => glycogen/starch (module M00854, complete in this genome)]
1. D-Glucose 1-phosphate => UDP-glucose. UTP + D-Glucose 1-phosphate <=> Diphosphate + UDP-glucose (R00289, EC 2.7.7.9). Catalysed by UTP--glucose-1-phosphate uridylyltransferase: VN23_03220.
2. UDP-glucose => Amylose. Reaction R00292. No gene is listed for this step.
3. From the substrate of step 1: D-Glucose 1-phosphate => ADP-glucose. ATP + D-Glucose 1-phosphate <=> Diphosphate + ADP-glucose (R00948, EC 2.7.7.27). Catalysed by glucose-1-phosphate adenylyltransferase: glgC (VN23_10525).
4. ADP-glucose => Amylose. ADP-glucose + Amylose <=> ADP + Amylose (R02421, EC 2.4.1.21). Catalysed by starch synthase: VN23_10520.
5. Amylose <=> Starch (R02110, EC 2.4.1.18). Catalysed by 1,4-alpha-glucan branching enzyme: VN23_11320.

[Glycogen degradation, glycogen => glucose-6P (module M00855, partly present)]
1. Starch => D-Glucose 1-phosphate. Starch + Orthophosphate <=> Amylose + D-Glucose 1-phosphate (R02111, EC 2.4.1.1). Catalysed by glycogen phosphorylase: VN23_10515; glycogen debranching enzyme: VN23_11315.
2. D-Glucose 1-phosphate <=> D-Glucose 6-phosphate (R08639, EC 5.4.2.2). Catalysed by phosphoglucomutase: VN23_11310; phosphomannomutase / phosphoglucomutase: VN23_00900.

[Further reactions]
D-Glucose 1-phosphate => CDP-glucose. CTP + D-Glucose 1-phosphate <=> Diphosphate + CDP-glucose (R00956, EC 2.7.7.33). Catalysed by glucose-1-phosphate cytidylyltransferase: VN23_20230.
D-Glucose 6-phosphate <=> D-Fructose 6-phosphate (R00771, EC 5.3.1.9). Catalysed by glucose-6-phosphate isomerase: VN23_00835.
alpha,alpha'-Trehalose 6-phosphate => D-Glucose + D-Glucose 6-phosphate. H2O + alpha,alpha'-Trehalose 6-phosphate <=> D-Glucose + D-Glucose 6-phosphate (R00837, EC 3.2.1.93). Catalysed by trehalose-6-phosphate hydrolase: VN23_14605.
alpha,alpha-Trehalose => alpha,alpha'-Trehalose 6-phosphate. alpha,alpha-Trehalose + Protein N(pi)-phospho-L-histidine <=> alpha,alpha'-Trehalose 6-phosphate + Protein histidine (R02780, EC 2.7.1.201). Catalysed by trehalose PTS system EIIBC or EIIBCA component: VN23_14610.
Maltose => D-Glucose. Maltose + H2O <=> 2 D-Glucose (R00028, EC 3.2.1.20). Catalysed by alpha-glucosidase: VN23_08425.
Sucrose => D-Glucose + D-Fructose. Sucrose + H2O <=> D-Fructose + D-Glucose (R00801, EC 3.2.1.20). Catalysed by alpha-glucosidase: VN23_08425.
D-Fructose => D-Fructose 6-phosphate. ATP + D-Fructose <=> ADP + D-Fructose 6-phosphate (R00760, EC 2.7.1.4). Catalysed by fructokinase: VN23_02075.

[Modules complete in this genome]
Glycogen biosynthesis, glucose-1P => glycogen/starch (M00854)
